Cell Envelope Biosynthesis in an organism or community that the file does not name
Subsystem of AA7 (Toepfer-Lab/C7-maize-syncom), a genome-scale metabolic model of an organism or community that the file does not name. It holds 48 reactions and 46 genes.
The model file names no subsystems; reactions are grouped by the subsystem or pathway that their identifiers have in BiGG, VMH, KEGG or MetaCyc, so a group may be only a fragment of its pathway.

1. 3-oxoacyl-[acyl-carrier-protein] reductase (n-C4:0), EC 1.1.1.100
   Acetoacetyl-ACP + H+ + NADPH ⇌ (3R)-3-Hydroxyacyl-[acyl-carrier protein] + NADP+  (cytosol)
   Genes: WP_027918865.1 or WP_027919443.1 or WP_079227309.1 or WP_079227312.1 or WP_079227663.1 or WP_079228481.1
   MetaNetX MNXR94950

2. 3-hydroxyacyl-[acyl-carrier-protein] dehydratase (n-C4:0), EC 4.2.1.58
   (3R)-3-Hydroxyacyl-[acyl-carrier protein] → But-2-enoyl-[acyl-carrier protein] + H2O  (cytosol)
   Genes: WP_003252314.1 or WP_012315334.1
   MetaNetX MNXR94885

3. D-alanine-D-alanine ligase (reversible), EC 6.3.2.4
   2 D-Alanine + ATP ⇌ ADP + D-Alanyl-D-alanine + H+ + Phosphate  (cytosol)
   Genes: WP_079226642.1
   Rhea 11224, 11225; KEGG R01150; MetaNetX MNXR95678

4. UDP-N-acetylmuramoyl-L-alanyl-D-glutamyl-meso-2,6-diaminopimeloyl-D-alanyl-D-alanine synthetase, EC 6.3.2.10
   D-Alanyl-D-alanine + ATP + UDP-N-acetylmuramoyl-L-alanyl-D-gamma-glutamyl-meso-2,6-diaminopimelate → ADP + H+ + Phosphate + UDP-N-acetylmuramoyl-L-alanyl-D-glutamyl-meso-2,6-diaminopimeloyl-D-alanyl-D-alanine  (cytosol)
   Genes: WP_079226636.1
   MetaNetX MNXR105094

5. Phospho-N-acetylmuramoyl-pentapeptide-transferase (meso-2,6-diaminopimelate), EC 2.7.8.13
   Undecaprenyl phosphate + UDP-N-acetylmuramoyl-L-alanyl-D-glutamyl-meso-2,6-diaminopimeloyl-D-alanyl-D-alanine → Undecaprenyl-diphospho-N-acetylmuramoyl-L-alanyl-D-glutamyl-meso-2,6-diaminopimeloyl-D-alanyl-D-alanine + UMP  (cytosol)
   Genes: WP_079226637.1
   MetaNetX MNXR102373

6. UDP-N-acetylglucosamine-N-acetylmuramyl-(pentapeptide)pyrophosphoryl-undecaprenol N-acetylglucosamine transferase, EC 2.4.1.227
   UDP-N-acetyl-D-glucosamine + Undecaprenyl-diphospho-N-acetylmuramoyl-L-alanyl-D-glutamyl-meso-2,6-diaminopimeloyl-D-alanyl-D-alanine → H+ + Undecaprenyl-diphospho-N-acetylmuramoyl-(N-acetylglucosamine)-L-ala-D-glu-meso-2,6-diaminopimeloyl-D-ala-D-ala + UDP  (cytosol)
   Genes: WP_079226640.1
   Rhea 31227, 31228; KEGG R05032, R06174; MetaNetX MNXR139325

7. Ethanolamine ammonia-lyase, EC 4.3.1.7
   Ethanolamine → Acetaldehyde + Ammonium  (cytosol)
   Genes: WP_079226391.1 and WP_079226392.1
   Rhea 15313, 15314; KEGG R00749; MetaNetX MNXR97968

8. Fatty-acid-CoA ligase (decanoate transport via vectoral Co-A coupling)
   ATP [cytosol] + CoA [cytosol] + Decanoate (n-C10:0) [periplasm] + H+ [periplasm] → AMP [cytosol] + Decanoyl-CoA (n-C10:0CoA) [cytosol] + H+ [cytosol] + Diphosphate [cytosol]
   Genes: WP_079227432.1 or WP_079228961.1 or WP_079229257.1 or WP_079229258.1
   MetaNetX MNXR99142

9. Fatty-acid-CoA thioesterase (decanoate), EC 3.1.2.2
   Decanoyl-CoA (n-C10:0CoA) + H2O → CoA + Decanoate (n-C10:0) + H+  (cytosol)
   Genes: WP_027917732.1 or WP_079227210.1 or WP_079228744.1
   MetaNetX MNXR99127

10. Acyl-[acyl-carrier-protein] synthetase  (n-C10:0), EC 6.2.1.20
   Acyl carrier protein + ATP + Decanoate (n-C10:0) → AMP + Decanoyl-ACP (n-C10:0ACP) + Diphosphate  (cytosol)
   Genes: WP_008096410.1
   MetaNetX MNXR95147

11. Fatty-acyl-ACP hydrolase, EC 3.1.2.21
   Decanoyl-ACP (n-C10:0ACP) + H2O → Acyl carrier protein + Decanoate (n-C10:0) + H+  (cytosol)
   Genes: WP_079226671.1
   MetaNetX MNXR99086

12. Acyl-[acyl-carrier-protein] synthetase (n-C14:0), EC 6.2.1.20
   Acyl carrier protein + ATP + Tetradecanoate (n-C14:0) → AMP + Myristoyl-ACP (n-C14:0ACP) + Diphosphate  (cytosol)
   Genes: WP_008096410.1
   MetaNetX MNXR95138

13. Fatty-acyl-ACP hydrolase, EC 3.1.2.14
   H2O + Myristoyl-ACP (n-C14:0ACP) → Acyl carrier protein + H+ + Tetradecanoate (n-C14:0)  (cytosol)
   Genes: WP_079226671.1
   MetaNetX MNXR99089

14. Acyl-[acyl-carrier-protein] synthetase  (n-C16:0), EC 6.2.1.20
   Acyl carrier protein + ATP + Hexadecanoate (n-C16:0) → AMP + Palmitoyl-ACP (n-C16:0ACP) + Diphosphate  (cytosol)
   Genes: WP_008096410.1
   MetaNetX MNXR95142

15. Fatty-acyl-ACP hydrolase, EC 3.1.2.14
   H2O + Palmitoyl-ACP (n-C16:0ACP) → Acyl carrier protein + H+ + Hexadecanoate (n-C16:0)  (cytosol)
   Genes: WP_079226671.1
   MetaNetX MNXR99097

16. Acyl-[acyl-carrier-protein] synthetase  (n-C18:1)
   Acyl carrier protein + ATP + Octadecenoate (n-C18:1) → AMP + Cis-octadec-11-enoyl-[acyl-carrier protein] (n-C18:1) + Diphosphate  (cytosol)
   Genes: WP_008096410.1
   MetaNetX MNXR95144

17. Fatty-acid-CoA ligase (dodecanoate transport via vectoral Co-A coupling)
   ATP [cytosol] + CoA [cytosol] + Dodecanoate (n-C12:0) [periplasm] + H+ [periplasm] → AMP [cytosol] + Dodecanoyl-CoA (n-C12:0CoA) [cytosol] + H+ [cytosol] + Diphosphate [cytosol]
   Genes: WP_079227432.1 or WP_079228961.1 or WP_079229257.1 or WP_079229258.1
   MetaNetX MNXR99144

18. Fatty-acid-CoA thioesterase (dodecanoate), EC 3.1.2.2
   Dodecanoyl-CoA (n-C12:0CoA) + H2O → CoA + Dodecanoate (n-C12:0) + H+  (cytosol)
   Genes: WP_027917732.1 or WP_079227210.1 or WP_079228744.1
   MetaNetX MNXR99128

19. Fatty-acid-CoA ligase (tetradecanoate transport via vectoral Co-A coupling)
   ATP [cytosol] + CoA [cytosol] + H+ [periplasm] + Tetradecanoate (n-C14:0) [periplasm] → AMP [cytosol] + H+ [cytosol] + Diphosphate [cytosol] + Tetradecanoyl-CoA (n-C14:0CoA) [cytosol]
   Genes: WP_079227432.1 or WP_079228961.1 or WP_079229257.1 or WP_079229258.1
   MetaNetX MNXR99147

20. Fatty-acid-CoA thioesterase (tetradecanoate), EC 3.1.2.2
   H2O + Tetradecanoyl-CoA (n-C14:0CoA) → CoA + H+ + Tetradecanoate (n-C14:0)  (cytosol)
   Genes: WP_027917732.1 or WP_079227210.1 or WP_079228744.1 or WP_079230282.1
   MetaNetX MNXR99129

21. Fatty-acid-CoA ligase (tetradecenoate transport via vectoral Co-A coupling)
   ATP [cytosol] + CoA [cytosol] + H+ [periplasm] + Tetradecenoate (n-C14:1) [periplasm] → AMP [cytosol] + H+ [cytosol] + Diphosphate [cytosol] + Tetradecenoyl-CoA (n-C14:1CoA) [cytosol]
   Genes: WP_079227432.1 or WP_079228961.1 or WP_079229257.1 or WP_079229258.1
   MetaNetX MNXR99149

22. Fatty-acid-CoA thioesterase (tetradecenoate)
   H2O + Tetradecenoyl-CoA (n-C14:1CoA) → CoA + H+ + Tetradecenoate (n-C14:1)  (cytosol)
   Genes: WP_027917732.1 or WP_079227210.1 or WP_079228744.1
   MetaNetX MNXR99130

23. Fatty-acid-CoA ligase (hexadecanoate transport via vectoral Co-A coupling)
   ATP [cytosol] + CoA [cytosol] + H+ [periplasm] + Hexadecanoate (n-C16:0) [periplasm] → AMP [cytosol] + H+ [cytosol] + Palmitoyl-CoA (n-C16:0CoA) [cytosol] + Diphosphate [cytosol]
   Genes: WP_079227432.1 or WP_079228961.1 or WP_079229257.1 or WP_079229258.1
   Rhea 51716, 51717; MetaNetX MNXR99155

24. Fatty-acid-CoA thioesterase (hexadecanoate), EC 3.1.2.2, 3.1.2.22
   H2O + Palmitoyl-CoA (n-C16:0CoA) → CoA + H+ + Hexadecanoate (n-C16:0)  (cytosol)
   Genes: WP_027917732.1 or WP_079226332.1 or WP_079227210.1 or WP_079228744.1 or WP_079230282.1
   Rhea 16645, 16646; KEGG R01274; MetaNetX MNXR99131

25. Fatty-acid-CoA ligase (hexadecenoate transport via vectoral Co-A coupling)
   ATP [cytosol] + CoA [cytosol] + H+ [periplasm] + Hexadecenoate (n-C16:1) [periplasm] → AMP [cytosol] + H+ [cytosol] + Hexadecenoyl-CoA (n-C16:1CoA) [cytosol] + Diphosphate [cytosol]
   Genes: WP_079227432.1 or WP_079228961.1 or WP_079229257.1 or WP_079229258.1
   MetaNetX MNXR99158

26. Fatty-acid-CoA thioesterase (hexadecenoate)
   H2O + Hexadecenoyl-CoA (n-C16:1CoA) → CoA + H+ + Hexadecenoate (n-C16:1)  (cytosol)
   Genes: WP_027917732.1 or WP_079227210.1 or WP_079228744.1 or WP_079230282.1
   MetaNetX MNXR99132

27. Fatty-acid-CoA ligase (octadecanoate transport via vectoral Co-A coupling)
   ATP [cytosol] + CoA [cytosol] + H+ [periplasm] + Octadecanoate (n-C18:0) [periplasm] → AMP [cytosol] + H+ [cytosol] + Diphosphate [cytosol] + Stearoyl-CoA (n-C18:0CoA) [cytosol]
   Genes: WP_079227432.1 or WP_079228961.1 or WP_079229257.1 or WP_079229258.1
   Rhea 51720, 51721; MetaNetX MNXR99167

28. Fatty-acid-CoA thioesterase (octadecanoate), EC 3.1.2.2
   H2O + Stearoyl-CoA (n-C18:0CoA) → CoA + H+ + Octadecanoate (n-C18:0)  (cytosol)
   Genes: WP_027917732.1 or WP_079227210.1 or WP_079228744.1
   Rhea 30139, 30140; KEGG R08174; MetaNetX MNXR99133

29. Fatty-acid-CoA ligase (octadecenoate transport via vectoral Co-A coupling)
   ATP [cytosol] + CoA [cytosol] + H+ [periplasm] + Octadecenoate (n-C18:1) [periplasm] → AMP [cytosol] + H+ [cytosol] + Octadecenoyl-CoA (n-C18:1CoA) [cytosol] + Diphosphate [cytosol]
   Genes: WP_079227432.1 or WP_079228961.1 or WP_079229257.1 or WP_079229258.1
   MetaNetX MNXR99173

30. Fatty-acid-CoA thioesterase (octadecenoate)
   H2O + Octadecenoyl-CoA (n-C18:1CoA) → CoA + H+ + Octadecenoate (n-C18:1)  (cytosol)
   Genes: WP_027917732.1 or WP_079227210.1 or WP_079228744.1
   MetaNetX MNXR99134

31. Fatty-acid-CoA ligase (hexanoate transport via vectoral Co-A coupling)
   ATP [cytosol] + CoA [cytosol] + H+ [periplasm] + Hexanoate (n-C6:0) [periplasm] → AMP [cytosol] + H+ [cytosol] + Hexanoyl-CoA (n-C6:0CoA) [cytosol] + Diphosphate [cytosol]
   Genes: WP_079227432.1 or WP_079228961.1 or WP_079229257.1 or WP_079229258.1
   MetaNetX MNXR99204

32. Fatty-acid-CoA thioesterase (hexanoate)
   H2O + Hexanoyl-CoA (n-C6:0CoA) → CoA + H+ + Hexanoate (n-C6:0)  (cytosol)
   Genes: WP_027917732.1 or WP_079227210.1 or WP_079228744.1
   MetaNetX MNXR99139

33. Fatty-acid-CoA ligase (octanoate transport via vectoral Co-A coupling)
   ATP [cytosol] + CoA [cytosol] + H+ [periplasm] + Octanoate (n-C8:0) [periplasm] → AMP [cytosol] + H+ [cytosol] + Octanoyl-CoA (n-C8:0CoA) [cytosol] + Diphosphate [cytosol]
   Genes: WP_079227432.1 or WP_079228961.1 or WP_079229257.1 or WP_079229258.1
   Rhea 51824, 51825; MetaNetX MNXR99206

34. Fatty-acid-CoA thioesterase (octanoate)
   H2O + Octanoyl-CoA (n-C8:0CoA) → CoA + H+ + Octanoate (n-C8:0)  (cytosol)
   Genes: WP_027917732.1 or WP_079227210.1 or WP_079228744.1
   Rhea 30143, 30144; MetaNetX MNXR99140

35. Glucosamine-1-phosphate N-acetyltransferase, EC 2.3.1.157, 2.3.1.4
   Acetyl-CoA + D-Glucosamine 1-phosphate → N-Acetyl-D-glucosamine 1-phosphate + CoA + H+  (cytosol)
   Genes: WP_079226959.1 or WP_079230268.1
   MetaNetX MNXR99841

36. UDP-N-acetylglucosamine diphosphorylase, EC 2.7.7.23
   N-Acetyl-D-glucosamine 1-phosphate + H+ + UTP → Diphosphate + UDP-N-acetyl-D-glucosamine  (cytosol)
   Genes: WP_079226959.1 or WP_079230268.1
   MetaNetX MNXR105033

37. UDP-N-acetylglucosamine 1-carboxyvinyltransferase, EC 2.5.1.7
   Phosphoenolpyruvate + UDP-N-acetyl-D-glucosamine → Phosphate + UDP-N-acetyl-3-O-(1-carboxyvinyl)-D-glucosamine  (cytosol)
   Genes: WP_079229594.1
   Rhea 18681, 18682; KEGG R00660; MetaNetX MNXR105032

38. UDP-N-acetylenolpyruvoylglucosamine reductase, EC 1.3.1.98
   H+ + NADPH + UDP-N-acetyl-3-O-(1-carboxyvinyl)-D-glucosamine → NADP+ + UDP-N-acetylmuramate  (cytosol)
   Genes: WP_079227047.1 or WP_079228766.1
   Rhea 12248, 12249; KEGG R03192; MetaNetX MNXR141027

39. UDP-N-acetylmuramoyl-L-alanine synthetase, EC 6.3.2.8
   L-Alanine + ATP + UDP-N-acetylmuramate → ADP + H+ + Phosphate + UDP-N-acetylmuramoyl-L-alanine  (cytosol)
   Genes: WP_079226396.1 or WP_079226641.1
   Rhea 23372, 23373; KEGG R03193; MetaNetX MNXR141024

40. UDP-N-acetylmuramoyl-L-alanyl-D-glutamate synthetase, EC 6.3.2.9
   ATP + D-Glutamate + UDP-N-acetylmuramoyl-L-alanine → ADP + H+ + Phosphate + UDP-N-acetylmuramoyl-L-alanyl-D-glutamate  (cytosol)
   Genes: WP_079226638.1
   Rhea 16429, 16430; KEGG R02783; MetaNetX MNXR105038

41. UDP-N-acetylmuramoyl-L-alanyl-D-glutamyl-meso-2,6-diaminopimelate synthetase, EC 6.3.2.13
   Meso-2,6-Diaminoheptanedioate + ATP + UDP-N-acetylmuramoyl-L-alanyl-D-glutamate → ADP + H+ + Phosphate + UDP-N-acetylmuramoyl-L-alanyl-D-gamma-glutamyl-meso-2,6-diaminopimelate  (cytosol)
   Genes: WP_416171805.1
   MetaNetX MNXR105013

42. UTP-glucose-1-phosphate uridylyltransferase (irreversible), EC 2.7.7.64, 2.7.7.9
   D-Glucose 1-phosphate + H+ + UTP → Diphosphate + UDPglucose  (cytosol)
   Genes: WP_012273146.1
   Rhea 19889, 19890; KEGG R00289; MetaNetX MNXR143121

43. Glutamine-fructose-6-phosphate transaminase, EC 2.6.1.16
   D-Fructose 6-phosphate + L-Glutamine → D-Glucosamine 6-phosphate + L-Glutamate  (cytosol)
   Genes: WP_079228725.1 or WP_079230270.1
   MetaNetX MNXR100107

44. Phosphoglucosamine mutase, EC 5.4.2.10
   D-Glucosamine 1-phosphate ⇌ D-Glucosamine 6-phosphate  (cytosol)
   Genes: WP_079226474.1
   Rhea 23424, 23425; KEGG R02060; MetaNetX MNXR102526

45. Glutamate racemase, EC 5.1.1.3
   D-Glutamate ⇌ L-Glutamate  (cytosol)
   Genes: WP_079229746.1
   Rhea 12813, 12814; KEGG R00260; MetaNetX MNXR100288

46. Mannose-1-phosphate guanylyltransferase (GDP), EC 2.7.7.22
   GDP + H+ + D-Mannose 1-phosphate → GDP-D-mannose + Phosphate  (cytosol)
   Genes: WP_079226323.1 or WP_079226596.1 or WP_079227141.1
   Rhea 12905, 12906; KEGG R00883; MetaNetX MNXR101376

47. Myo-inositol 1-phosphatase, EC 3.1.3.25
   H2O + 1D-myo-Inositol 1-phosphate → Myo-Inositol + Phosphate  (cytosol)
   Genes: WP_016393981.1 or WP_079228019.1
   Rhea 27670, 27671; KEGG R01185; MetaNetX MNXR101570

48. Undecaprenyl-diphosphatase
   H2O + Undecaprenyl diphosphate → H+ + Phosphate + Undecaprenyl phosphate  (cytosol)
   Genes: WP_079227175.1 or WP_079228320.1
   Rhea 17069, 17070; MetaNetX MNXR105042